# Biosynthesis of secondary metabolites - Pedobacter sp. PACM 27299 (part 2 of 3)
KEGG pathway pep01110
Organism: Pedobacter sp. PACM 27299 (Prokaryotes > Bacteria > Bacteroidota > Pedobacter)
Derived from the reference map by orthology, which does not show that the pathway is active here.

Glyoxylate cycle (module M00012, partly present)
2. Citrate <=> cis-Aconitate. Citrate <=> cis-Aconitate + H2O (R01325, EC 4.2.1.3). Catalysed by aconitate hydratase: AQ505_23370.
3. cis-Aconitate <=> Isocitrate. Isocitrate <=> cis-Aconitate + H2O (R01900, EC 4.2.1.3). Catalysed by aconitate hydratase: AQ505_23370.
4. Isocitrate <=> Glyoxylate. Reaction R00479. No gene is listed for this step.
5. Acetyl-CoA + Glyoxylate => (S)-Malate. Reaction R00472 or R00473 then R10612. No gene is listed for this step.
6. (S)-Malate <=> Oxaloacetate. (S)-Malate + NAD+ <=> Oxaloacetate + NADH + H+ (R00342, EC 1.1.1.37). Catalysed by malate dehydrogenase: AQ505_22650.

Ornithine-ammonia cycle (module M00978, partly present)
1. Ammonia <=> L-Glutamine. ATP + L-Glutamate + Ammonia <=> ADP + Orthophosphate + L-Glutamine (R00253, EC 6.3.1.2). Catalysed by glutamine synthetase: AQ505_06400, AQ505_20515.
2. L-Glutamine <=> Carbamoyl phosphate. 2 ATP + L-Glutamine + HCO3- + H2O <=> 2 ADP + Orthophosphate + L-Glutamate + Carbamoyl phosphate (R00575, EC 6.3.5.5). Catalysed by carbamoyl-phosphate synthase large subunit: AQ505_25510; carbamoyl-phosphate synthase small subunit: AQ505_23240.
3. Carbamoyl phosphate <=> L-Citrulline. Reaction R01398. No gene is listed for this step.
4. L-Citrulline <=> N-(L-Arginino)succinate. ATP + L-Citrulline + L-Aspartate <=> AMP + Diphosphate + N-(L-Arginino)succinate (R01954, EC 6.3.4.5). Catalysed by argininosuccinate synthase: AQ505_00905.
5. N-(L-Arginino)succinate <=> L-Arginine. N-(L-Arginino)succinate <=> Fumarate + L-Arginine (R01086, EC 4.3.2.1). Catalysed by argininosuccinate lyase: AQ505_00945.
6. L-Arginine <=> CO2 + Ammonia. Reaction R13308. No gene is listed for this step.

Phenylalanine biosynthesis, chorismate => phenylpyruvate => phenylalanine (module M00024, partly present)
1. Chorismate <=> Prephenate (R01715, EC 5.4.99.5). Catalysed by chorismate mutase: AQ505_20360.
2. Prephenate <=> Phenylpyruvate. Prephenate <=> Phenylpyruvate + H2O + CO2 (R01373, EC 4.2.1.51). Catalysed by prephenate dehydratase: AQ505_20355.
3. Phenylpyruvate <=> L-Phenylalanine. L-Phenylalanine + 2-Oxoglutarate <=> Phenylpyruvate + L-Glutamate (R00694, EC 2.6.1.1, 2.6.1.9). Catalysed by aspartate aminotransferase: AQ505_00950, AQ505_07610, AQ505_20385; histidinol-phosphate aminotransferase: AQ505_05360.

Trehalose biosynthesis, D-glucose-1P => trehalose (module M00565, partly present)
1. D-Glucose 1-phosphate <=> ADP-glucose. ATP + D-Glucose 1-phosphate <=> Diphosphate + ADP-glucose (R00948, EC 2.7.7.27). Catalysed by glucose-1-phosphate adenylyltransferase: glgC (AQ505_05790).
2. ADP-glucose <=> Amylose. ADP-glucose + Amylose <=> ADP + Amylose (R02421, EC 2.4.1.21). Catalysed by starch synthase: AQ505_05785, AQ505_25455.
3. Amylose <=> Starch (R02110, EC 2.4.1.18). Catalysed by 1,4-alpha-glucan branching enzyme: AQ505_04765.
4. Starch <=> Maltodextrin. Reaction R11261. No gene is listed for this step.
5. Maltodextrin <=> 1-alpha-D-[(1->4)-alpha-D-Glucosyl](n-1)-alpha-D-glucopyranoside. Reaction R01824. No gene is listed for this step.
6. 1-alpha-D-[(1->4)-alpha-D-Glucosyl](n-1)-alpha-D-glucopyranoside <=> alpha,alpha-Trehalose. Reaction R11256. No gene is listed for this step.

Lutein biosynthesis, plants, lycopene => lutein (module M01040, partly present)
1. Lycopene <=> delta-Carotene. Reaction R06963. No gene is listed for this step.
2. delta-Carotene <=> alpha-Carotene (R06962, EC 5.5.1.19). Catalysed by lycopene beta-cyclase: AQ505_11335.
3. alpha-Carotene <=> Zeinoxanthin. alpha-Carotene + 2 Reduced ferredoxin + H+ + Oxygen <=> Zeinoxanthin + 2 Oxidized ferredoxin + H2O (R07530, EC 1.14.15.24). Catalysed by beta-carotene 3-hydroxylase: AQ505_11340, AQ505_16675.
4. Zeinoxanthin <=> Lutein. Reaction R07531. No gene is listed for this step.

Further reactions
  Delta7-Avenasterol <=> 5-Dehydroavenasterol. Delta7-Avenasterol + 2 Ferrocytochrome b5 + Oxygen + 2 H+ <=> 5-Dehydroavenasterol + 2 Ferricytochrome b5 + 2 H2O (R07486, EC 1.14.19.20). Catalysed by Delta7-sterol 5-desaturase: AQ505_09680, AQ505_15745.
  Episterol <=> 5-Dehydroepisterol. Episterol + 2 Ferrocytochrome b5 + Oxygen + 2 H+ <=> 5-Dehydroepisterol + 2 Ferricytochrome b5 + 2 H2O (R07491, EC 1.14.19.20). Catalysed by Delta7-sterol 5-desaturase: AQ505_09680, AQ505_15745.
  3-Oxo-OPC8-CoA <=> OPC6-CoA. OPC6-CoA + Acetyl-CoA <=> CoA + 3-Oxo-OPC8-CoA (R07891, EC 2.3.1.16). Catalysed by acetyl-CoA acyltransferase: AQ505_02890.
  3-Oxo-OPC6-CoA <=> OPC4-CoA. OPC4-CoA + Acetyl-CoA <=> CoA + 3-Oxo-OPC6-CoA (R07895, EC 2.3.1.16). Catalysed by acetyl-CoA acyltransferase: AQ505_02890.
  3-Oxo-OPC4-CoA <=> (+)-7-Isojasmonic acid CoA. (+)-7-Isojasmonic acid CoA + Acetyl-CoA <=> CoA + 3-Oxo-OPC4-CoA (R07899, EC 2.3.1.16). Catalysed by acetyl-CoA acyltransferase: AQ505_02890.
  Acetyl-CoA <=> Acetoacetyl-CoA. 2 Acetyl-CoA <=> CoA + Acetoacetyl-CoA (R00238, EC 2.3.1.16, 2.3.1.9). Catalysed by acetyl-CoA C-acetyltransferase: AQ505_06990; acetyl-CoA acyltransferase: AQ505_02890.
  trans-Anhydromevalonate 5-phosphate <=> Isopentenyl phosphate. trans-Anhydromevalonate 5-phosphate <=> Isopentenyl phosphate + CO2 (R12895, EC 4.1.1.126). Catalysed by flavin prenyltransferase: AQ505_06795.
  1,4-Dihydroxy-2-naphthoyl-CoA <=> 1,4-Dihydroxy-2-naphthoate. 1,4-Dihydroxy-2-naphthoyl-CoA + H2O <=> 1,4-Dihydroxy-2-naphthoate + CoA (R07262, EC 3.1.2.28). Catalysed by 1,4-dihydroxy-2-naphthoyl-CoA hydrolase: AQ505_00670.
  Hydrogen peroxide <=> Oxygen. 2 Hydrogen peroxide <=> Oxygen + 2 H2O (R00009, EC 1.11.1.6). Catalysed by catalase: katE (AQ505_10720), AQ505_20335.
  Glycine <=> L-Serine. 5,10-Methylenetetrahydrofolate + Glycine + H2O <=> Tetrahydrofolate + L-Serine (R00945, EC 2.1.2.1). Catalysed by glycine hydroxymethyltransferase: glyA (AQ505_02285), glyA (AQ505_15915).
  Hydroxypyruvate <=> D-Glycerate. D-Glycerate + NAD+ <=> Hydroxypyruvate + NADH + H+ (R01388, EC 1.1.1.26). Catalysed by glyoxylate reductase: AQ505_03415.
  Glycine <=> Ammonia. Glycine + Tetrahydrofolate + NAD+ <=> 5,10-Methylenetetrahydrofolate + Ammonia + CO2 + NADH + H+ (R01221, EC 1.4.1.27). Catalysed by glycine cleavage system P protein (glycine dehydrogenase): AQ505_03175; dihydrolipoyl dehydrogenase: AQ505_02955, AQ505_06300; glycine cleavage system T protein (aminomethyltransferase): AQ505_24290; glycine cleavage system H protein: AQ505_02400, AQ505_17210.
  Demethylmenaquinol <=> Menaquinol. Demethylmenaquinol + S-Adenosyl-L-methionine <=> Menaquinol + S-Adenosyl-L-homocysteine (R09736, EC 2.1.1.163). Catalysed by demethylmenaquinone methyltransferase / 2-methoxy-6-polyprenyl-1,4-benzoquinol methylase: AQ505_22535.
  4-Hydroxybenzoate + all-trans-Polyprenyl diphosphate <=> 4-Hydroxy-3-polyprenylbenzoate. all-trans-Polyprenyl diphosphate + 4-Hydroxybenzoate <=> 4-Hydroxy-3-polyprenylbenzoate + Diphosphate (R05000, EC 2.5.1.39). Catalysed by 4-hydroxybenzoate polyprenyltransferase: AQ505_22545.
  4-Hydroxy-3-polyprenylbenzoate <=> 2-Polyprenylphenol. 2-Polyprenylphenol + CO2 <=> 4-Hydroxy-3-polyprenylbenzoate (R04985, EC 4.1.1.98). Catalysed by 4-hydroxy-3-polyprenylbenzoate decarboxylase: AQ505_06930; flavin prenyltransferase: AQ505_06795.
  2-Methoxy-6-all-trans-polyprenyl-1,4-benzoquinol <=> 5-Methoxy-2-methyl-3-(all-trans-polyprenyl)benzene-1,4-diol. S-Adenosyl-L-methionine + 2-Methoxy-6-all-trans-polyprenyl-1,4-benzoquinol <=> S-Adenosyl-L-homocysteine + 5-Methoxy-2-methyl-3-(all-trans-polyprenyl)benzene-1,4-diol (R09737, EC 2.1.1.201). Catalysed by demethylmenaquinone methyltransferase / 2-methoxy-6-polyprenyl-1,4-benzoquinol methylase: AQ505_22535.
  D-Fructose 6-phosphate <=> D-Mannose 6-phosphate. D-Mannose 6-phosphate <=> D-Fructose 6-phosphate (R00772, EC 5.3.1.8). Catalysed by mannose-6-phosphate isomerase: AQ505_04100.
  D-Mannose 6-phosphate <=> D-Mannose 1-phosphate (R01818, EC 5.4.2.8). Catalysed by phosphomannomutase: AQ505_20960.
  D-Mannose 1-phosphate <=> GDP-mannose. GTP + D-Mannose 1-phosphate <=> Diphosphate + GDP-mannose (R00885, EC 2.7.7.13). Catalysed by mannose-1-phosphate guanylyltransferase: AQ505_02165, AQ505_02745, AQ505_10445.
  Uroporphyrinogen III <=> Precorrin 2. 2 S-Adenosyl-L-methionine + Uroporphyrinogen III <=> 2 S-Adenosyl-L-homocysteine + Precorrin 2 (R03194, EC 2.1.1.107). Catalysed by uroporphyrin-III C-methyltransferase: AQ505_02660, AQ505_05760.
  Anthraniloyl-CoA <=> 2-Methylquinolin-4-ol. Anthraniloyl-CoA + 2 Malonyl-CoA <=> 2-Methylquinolin-4-ol + 3 CO2 + 3 CoA (R12049, EC 2.3.1.-). Catalysed by acyl carrier protein: AQ505_01000, AQ505_19170, AQ505_24745.
  Indoleglycerol phosphate <=> Indole. Indoleglycerol phosphate <=> Indole + D-Glyceraldehyde 3-phosphate (R02340, EC 4.2.1.20). Catalysed by tryptophan synthase alpha chain: AQ505_06205; tryptophan synthase beta chain: AQ505_06200.
  L-Methionine <=> S-Adenosyl-L-methionine. Orthophosphate + Diphosphate + S-Adenosyl-L-methionine <=> ATP + L-Methionine + H2O (R00177, EC 2.5.1.6). Catalysed by S-adenosylmethionine synthetase: AQ505_01430.
  Serotonin <=> N-Acetylserotonin. Acetyl-CoA + Serotonin <=> CoA + N-Acetylserotonin (R02911, EC 2.3.1.87). Catalysed by aralkylamine N-acetyltransferase: AQ505_19430.
  Canthaxanthin <=> Phoenicoxanthin. Canthaxanthin + 2 Reduced ferredoxin + H+ + Oxygen <=> Phoenicoxanthin + 2 Oxidized ferredoxin + H2O (R07568, EC 1.14.15.24). Catalysed by beta-carotene 3-hydroxylase: AQ505_11340, AQ505_16675.
  Phoenicoxanthin <=> Astaxanthin. Phoenicoxanthin + 2 Reduced ferredoxin + H+ + Oxygen <=> Astaxanthin + 2 Oxidized ferredoxin + H2O (R07572, EC 1.14.15.24). Catalysed by beta-carotene 3-hydroxylase: AQ505_11340, AQ505_16675.
  L-Arogenate <=> L-Phenylalanine. L-Arogenate <=> L-Phenylalanine + H2O + CO2 (R00691, EC 4.2.1.51). Catalysed by prephenate dehydratase: AQ505_20355.
  L-Histidine => Hercynine. L-Histidine + 3 S-Adenosyl-L-methionine + H+ <=> Hercynine + 3 S-Adenosyl-L-homocysteine (R01169, EC 2.1.1.44). Catalysed by L-histidine Nalpha-methyltransferase: AQ505_15340.
  trans,trans-Farnesyl diphosphate <=> di-trans,poly-cis-Undecaprenyl diphosphate. trans,trans-Farnesyl diphosphate + 8 Isopentenyl diphosphate <=> di-trans,poly-cis-Undecaprenyl diphosphate + 8 Diphosphate (R06447, EC 2.5.1.31). Catalysed by undecaprenyl diphosphate synthase: AQ505_22495.
  trans,trans-Farnesyl diphosphate <=> all-trans-Octaprenyl diphosphate. trans,trans-Farnesyl diphosphate + 5 Isopentenyl diphosphate <=> all-trans-Octaprenyl diphosphate + 5 Diphosphate (R09248, EC 2.5.1.90). Catalysed by octaprenyl-diphosphate synthase: AQ505_23840.
  Acyl-carrier protein + Malonyl-CoA <=> Malonyl-[acyl-carrier protein]. Malonyl-CoA + Acyl-carrier protein <=> CoA + Malonyl-[acyl-carrier protein] (R01626, EC 2.3.1.39). Catalysed by [acyl-carrier-protein] S-malonyltransferase: AQ505_01240.
  Acetyl-CoA <=> Malonyl-CoA. ATP + Acetyl-CoA + HCO3- <=> ADP + Orthophosphate + Malonyl-CoA (R00742, EC 6.4.1.2). Catalysed by acetyl-CoA carboxylase, biotin carboxylase subunit: AQ505_02460, AQ505_04920; acetyl-CoA carboxylase carboxyl transferase subunit alpha: AQ505_23745; acetyl-CoA carboxylase carboxyl transferase subunit beta: AQ505_20935; acetyl-CoA carboxylase biotin carboxyl carrier protein: AQ505_02465.
  Acetaldehyde <=> Acetate. Acetaldehyde + NAD+ + H2O <=> Acetate + NADH + H+ (R00710, EC 1.2.1.3). Catalysed by aldehyde dehydrogenase (NAD+): AQ505_00595, AQ505_18645.
  Acetate <=> Acetyl-CoA. ATP + Acetate + CoA <=> AMP + Diphosphate + Acetyl-CoA (R00235, EC 6.2.1.1). Catalysed by acetyl-CoA synthetase: AQ505_03860.
  Propanoyl-CoA + Acetyl-CoA <=> 2-Methylacetoacetyl-CoA. Propanoyl-CoA + Acetyl-CoA <=> CoA + 2-Methylacetoacetyl-CoA (R00927, EC 2.3.1.16). Catalysed by acetyl-CoA acyltransferase: AQ505_02890.
  cis-beta-D-Glucosyl-2-hydroxycinnamate <=> cis-2-Hydroxycinnamate. cis-beta-D-Glucosyl-2-hydroxycinnamate + H2O <=> cis-2-Hydroxycinnamate + D-Glucose (R04998, EC 3.2.1.21). Catalysed by beta-glucosidase: AQ505_03360, AQ505_20120, AQ505_22095, AQ505_23215; beta-glucosidase: AQ505_23380.
  Acetaldehyde <=> Acetate. Acetaldehyde + NADP+ + H2O <=> Acetate + NADPH + H+ (R00711, EC 1.2.1.-). Catalysed by aldehyde dehydrogenase: AQ505_05685.
  Malonyl-CoA <=> Dodecanoyl-[acyl-carrier protein]. Malonyl-CoA + Acetyl-CoA <=> Dodecanoyl-[acyl-carrier protein] (R11671). Catalysed by 3-oxoacyl-[acyl-carrier protein] reductase: AQ505_03405, AQ505_04255, AQ505_10760, AQ505_11695, AQ505_15090, AQ505_23280; [acyl-carrier-protein] S-malonyltransferase: AQ505_01240.
  L-Aspartate <=> Oxaloacetate. L-Aspartate + 2-Oxoglutarate <=> Oxaloacetate + L-Glutamate (R00355, EC 2.6.1.1). Catalysed by aspartate aminotransferase: AQ505_00950, AQ505_07610, AQ505_20385.
  Oxaloacetate <=> Phosphoenolpyruvate. ATP + Oxaloacetate <=> ADP + Phosphoenolpyruvate + CO2 (R00341, EC 4.1.1.49). Catalysed by phosphoenolpyruvate carboxykinase (ATP): AQ505_01445, AQ505_17205.
  Pyruvate <=> Phosphoenolpyruvate. ATP + Pyruvate <=> ADP + Phosphoenolpyruvate (R00200, EC 2.7.1.40). Catalysed by pyruvate kinase: AQ505_01010.
  Pyruvate <=> Acetyl-CoA. Pyruvate + CoA + NAD+ <=> Acetyl-CoA + CO2 + NADH + H+ (R00209, EC 1.2.1.104). Catalysed by pyruvate dehydrogenase E1 component subunit alpha: AQ505_25245; pyruvate dehydrogenase E1 component subunit beta: AQ505_01085; dihydrolipoyl dehydrogenase: AQ505_02955, AQ505_06300; pyruvate dehydrogenase E2 component (dihydrolipoyllysine-residue acetyltransferase): AQ505_25240.
  4-Coumarate <=> 4-Hydroxystyrene. 4-Coumarate <=> 4-Hydroxystyrene + CO2 (R02952, EC 4.1.1.102). Catalysed by flavin prenyltransferase: AQ505_06795.
  Sinapyl alcohol <=> Syringyl lignin (R03919, EC 1.11.1.21). Catalysed by catalase-peroxidase: AQ505_15535.
  Dopamine <=> 3,4-Dihydroxyphenylacetaldehyde. Dopamine + H2O + Oxygen <=> 3,4-Dihydroxyphenylacetaldehyde + Ammonia + Hydrogen peroxide (R04300, EC 1.4.3.4). Catalysed by monoamine oxidase: AQ505_06010.
  L-Tyrosine <=> 3-(4-Hydroxyphenyl)pyruvate. L-Tyrosine + 2-Oxoglutarate <=> 3-(4-Hydroxyphenyl)pyruvate + L-Glutamate (R00734, EC 2.6.1.1, 2.6.1.9). Catalysed by aspartate aminotransferase: AQ505_00950, AQ505_07610, AQ505_20385; histidinol-phosphate aminotransferase: AQ505_05360.
  Coniferyl alcohol <=> Guaiacyl lignin (R02596, EC 1.11.1.21). Catalysed by catalase-peroxidase: AQ505_15535.
  4-Coumaryl alcohol <=> p-Hydroxyphenyl lignin (R04007, EC 1.11.1.21). Catalysed by catalase-peroxidase: AQ505_15535.
  all-trans-Neurosporene <=> beta-Zeacarotene (R04801, EC 5.5.1.19). Catalysed by lycopene beta-cyclase: AQ505_11335.
  Dimethylallyl diphosphate <=> tRNA containing 6-isopentenyladenosine. Dimethylallyl diphosphate + tRNA adenine <=> Diphosphate + tRNA containing 6-isopentenyladenosine (R01122, EC 2.5.1.75). Catalysed by tRNA dimethylallyltransferase: AQ505_10375, AQ505_22710.
  Dimethylallyl diphosphate <=> 1-Hydroxy-2-methyl-2-butenyl 4-diphosphate. Dimethylallyl diphosphate + 2 Oxidized ferredoxin + H2O <=> 1-Hydroxy-2-methyl-2-butenyl 4-diphosphate + 2 Reduced ferredoxin + 2 H+ (R08210, EC 1.17.7.4). Catalysed by 4-hydroxy-3-methylbut-2-en-1-yl diphosphate reductase: AQ505_03490.
  Chorismate <=> 3-[(1-Carboxyvinyl)oxy]benzoate. Chorismate <=> 3-[(1-Carboxyvinyl)oxy]benzoate + H2O (R10666, EC 4.2.1.151). Catalysed by chorismate dehydratase: AQ505_09320.
  3-[(1-Carboxyvinyl)oxy]benzoate <=> 6-Amino-6-deoxyfutalosine. S-Adenosyl-L-methionine + 3-[(1-Carboxyvinyl)oxy]benzoate + H2O <=> 6-Amino-6-deoxyfutalosine + L-Methionine + HCO3- (R10667, EC 2.5.1.120). Catalysed by aminodeoxyfutalosine synthase: AQ505_09310.
  Dehypoxanthine futalosine <=> Cyclic dehypoxanthine futalosine. Dehypoxanthine futalosine + S-Adenosyl-L-methionine <=> Cyclic dehypoxanthine futalosine + 5'-Deoxyadenosine + L-Methionine (R08588, EC 1.21.98.1). Catalysed by cyclic dehypoxanthinyl futalosine synthase: AQ505_19455.
  Cyclic dehypoxanthine futalosine <=> 1,4-Dihydroxy-6-naphthoate. Cyclic dehypoxanthine futalosine <=> 1,4-Dihydroxy-6-naphthoate + Glycerone (R08589, EC 4.1.99.29). Catalysed by 5,8-dihydroxy-2-naphthoate synthase: AQ505_01220.
  Menaquinone <=> Menaquinol. Menaquinone + H+ + NADH <=> Menaquinol + NAD+ (R02964, EC 1.6.5.2). Catalysed by NAD(P)H dehydrogenase (quinone): AQ505_14490, AQ505_25890; NAD(P)H dehydrogenase (quinone): AQ505_09615, AQ505_17415.
  6-Amino-6-deoxyfutalosine <=> Futalosine. 6-Amino-6-deoxyfutalosine + H2O <=> Futalosine + Ammonia (R10695, EC 3.5.4.40). Catalysed by aminodeoxyfutalosine deaminase: AQ505_02325.
  Futalosine <=> Dehypoxanthine futalosine. Futalosine + H2O <=> Dehypoxanthine futalosine + Hypoxanthine (R08587, EC 3.2.2.26). Catalysed by futalosine hydrolase: AQ505_01225.
  Isochorismate <=> Salicylate. Isochorismate <=> Salicylate + Pyruvate (R06602, EC 4.2.99.21). Catalysed by isochorismate pyruvate lyase: AQ505_10765.
  Phylloquinol <=> Phylloquinone. Phylloquinone + NADH + H+ <=> Phylloquinol + NAD+ (R03816, EC 1.6.5.2). Catalysed by NAD(P)H dehydrogenase (quinone): AQ505_14490, AQ505_25890; NAD(P)H dehydrogenase (quinone): AQ505_09615, AQ505_17415.
  Diacetyl <=> (S)-Acetoin. Diacetyl + NADH + H+ <=> (S)-Acetoin + NAD+ (R09078, EC 1.1.1.304). Catalysed by meso-butanediol dehydrogenase / (S,S)-butanediol dehydrogenase / diacetyl reductase: AQ505_15450.
  L-Valine <=> 3-Methyl-2-oxobutanoic acid. L-Valine + H2O + NAD+ <=> 3-Methyl-2-oxobutanoic acid + Ammonia + NADH + H+ (R01434, EC 1.4.1.9). Catalysed by leucine dehydrogenase: AQ505_21015.
  L-Isoleucine <=> (S)-3-Methyl-2-oxopentanoic acid. L-Isoleucine + NAD+ + H2O <=> (S)-3-Methyl-2-oxopentanoic acid + Ammonia + NADH + H+ (R02196, EC 1.4.1.9). Catalysed by leucine dehydrogenase: AQ505_21015.
  L-Histidine <=> Histamine. L-Histidine <=> Histamine + CO2 (R01167, EC 4.1.1.22). Catalysed by histidine decarboxylase: AQ505_02510, AQ505_10545.
  2-Oxoglutarate <=> Succinyl-CoA. 2-Oxoglutarate + CoA + NAD+ <=> Succinyl-CoA + CO2 + NADH + H+ (R08549, EC 1.2.1.105). Catalysed by 2-oxoglutarate dehydrogenase E1 component: AQ505_02930; dihydrolipoyl dehydrogenase: AQ505_02955, AQ505_06300; 2-oxoglutarate dehydrogenase E2 component (dihydrolipoamide succinyltransferase): AQ505_02935, AQ505_09235.
  L-Glutamate <=> 2-Oxoglutarate. 2 L-Glutamate + NADP+ <=> L-Glutamine + 2-Oxoglutarate + NADPH + H+ (R00114, EC 1.4.1.13). Catalysed by glutamate synthase (NADPH) large chain: AQ505_13950; glutamate synthase (NADPH) small chain: gltD (AQ505_13955).
  L-Glutamate <=> L-Glutamyl 5-phosphate. ATP + L-Glutamate <=> ADP + L-Glutamyl 5-phosphate (R00239, EC 2.7.2.11). Catalysed by glutamate 5-kinase: AQ505_17540.
  N-Acetyl-L-glutamate <=> N-Acetyl-L-glutamate 5-phosphate. ATP + N-Acetyl-L-glutamate <=> ADP + N-Acetyl-L-glutamate 5-phosphate (R02649, EC 2.7.2.8). Catalysed by acetylglutamate kinase: AQ505_00925.
  Uroporphyrinogen I <=> Coproporphyrinogen I. Uroporphyrinogen I <=> Coproporphyrinogen I + 4 CO2 (R04972, EC 4.1.1.37). Catalysed by uroporphyrinogen decarboxylase: AQ505_04325.
  Protoporphyrin <=> Magnesium protoporphyrin. ATP + Protoporphyrin + Magnesium cation + H2O <=> ADP + Orthophosphate + Magnesium protoporphyrin + 2 H+ (R03877, EC 6.6.1.1). Catalysed by magnesium chelatase subunit I: AQ505_24480.
  Heme <=> Heme O. Heme + H2O + trans,trans-Farnesyl diphosphate <=> Heme O + Diphosphate (R07411, EC 2.5.1.141). Catalysed by heme o synthase: AQ505_24570.
  Heme O <=> Heme A. Heme O + H2O + 2 Acceptor <=> Heme A + 2 Reduced acceptor (R07412, EC 1.17.99.9). Catalysed by heme a synthase: AQ505_24575, AQ505_25630.
  3-Phospho-D-glycerate <=> 3-Phospho-D-glyceroyl phosphate. ATP + 3-Phospho-D-glycerate <=> ADP + 3-Phospho-D-glyceroyl phosphate (R01512, EC 2.7.2.3). Catalysed by phosphoglycerate kinase: pgk (AQ505_04640).
  3-Phospho-D-glycerate <=> 3-Phosphonooxypyruvate. 3-Phospho-D-glycerate + NAD+ <=> 3-Phosphonooxypyruvate + NADH + H+ (R01513, EC 1.1.1.95). Catalysed by D-3-phosphoglycerate dehydrogenase / 2-oxoglutarate reductase: AQ505_02495, AQ505_09165, AQ505_24785.
  L-Serine <=> Pyruvate. L-Serine <=> Pyruvate + Ammonia (R00220, EC 4.3.1.17, 4.3.1.19). Catalysed by L-serine dehydratase: AQ505_24910; threonine dehydratase: AQ505_04365.
  O-Phospho-L-serine <=> 3-Phosphonooxypyruvate. O-Phospho-L-serine + 2-Oxoglutarate <=> 3-Phosphonooxypyruvate + L-Glutamate (R04173, EC 2.6.1.52). Catalysed by phosphoserine aminotransferase: AQ505_09160, AQ505_21830.
  L-Serine <=> L-Cysteine. L-Serine + Hydrogen sulfide <=> L-Cysteine + H2O (R00891, EC 4.2.1.22). Catalysed by cystathionine beta-synthase: AQ505_20835.
  L-Serine <=> L-Cystathionine. L-Serine + L-Homocysteine <=> L-Cystathionine + H2O (R01290, EC 4.2.1.22). Catalysed by cystathionine beta-synthase: AQ505_20835.
  L-Cystathionine <=> L-Cysteine. L-Cystathionine + H2O <=> L-Cysteine + Ammonia + 2-Oxobutanoate (R01001, EC 4.4.1.1). Catalysed by cystathionine gamma-lyase: AQ505_06955.
  L-Homocysteine <=> L-Methionine. 5-Methyltetrahydrofolate + L-Homocysteine <=> Tetrahydrofolate + L-Methionine (R00946, EC 2.1.1.13). Catalysed by 5-methyltetrahydrofolate--homocysteine methyltransferase: AQ505_02560.
  2-(2'-Methylthio)ethylmalic acid <=> 3-(2'-Methylthio)ethylmalic acid (R08620, EC 4.2.1.170). Catalysed by 3-isopropylmalate/(R)-2-methylmalate dehydratase large subunit: AQ505_04390.
  2-Oxo-5-methylthiopentanoic acid <=> Homomethionine. 2-Oxo-5-methylthiopentanoic acid + L-Amino acid <=> Homomethionine + 2-Oxo acid (R08622, EC 2.6.1.-). Catalysed by branched-chain amino acid aminotransferase: AQ505_04420, AQ505_21570, AQ505_24795.
  L-Homocysteine <=> L-Methionine. 5-Methyltetrahydropteroyltri-L-glutamate + L-Homocysteine <=> Tetrahydropteroyltri-L-glutamate + L-Methionine (R04405, EC 2.1.1.14). Catalysed by 5-methyltetrahydropteroyltriglutamate--homocysteine methyltransferase: AQ505_15920.
  2-Phospho-D-glycerate <=> Phosphoenolpyruvate. 2-Phospho-D-glycerate <=> Phosphoenolpyruvate + H2O (R00658, EC 4.2.1.11). Catalysed by enolase 1/2/3: eno (AQ505_23260).
  2-Phospho-D-glycerate <=> 3-Phospho-D-glycerate (R01518, EC 5.4.2.11, 5.4.2.12). Catalysed by 2,3-bisphosphoglycerate-dependent phosphoglycerate mutase: AQ505_12600; 2,3-bisphosphoglycerate-independent phosphoglycerate mutase: AQ505_21700.
  Ammonia <=> L-Glutamine. L-Glutamine + H2O <=> L-Glutamate + Ammonia (R00256, EC 6.3.5.5). Catalysed by carbamoyl-phosphate synthase large subunit: AQ505_25510; carbamoyl-phosphate synthase small subunit: AQ505_23240.
  L-Proline <=> (S)-1-Pyrroline-5-carboxylate. L-Proline + NAD+ <=> (S)-1-Pyrroline-5-carboxylate + NADH + H+ (R01248, EC 1.5.1.2). Catalysed by pyrroline-5-carboxylate reductase: AQ505_00930.
  L-Proline <=> (S)-1-Pyrroline-5-carboxylate. L-Proline + NADP+ <=> (S)-1-Pyrroline-5-carboxylate + NADPH + H+ (R01251, EC 1.5.1.2). Catalysed by pyrroline-5-carboxylate reductase: AQ505_00930.
  L-Proline <=> (S)-1-Pyrroline-5-carboxylate. L-Proline + Quinone <=> (S)-1-Pyrroline-5-carboxylate + Hydroquinone (R01253, EC 1.5.5.2). Catalysed by proline dehydrogenase: AQ505_20340.
  ATP + Glycerol <=> ADP + sn-Glycerol 3-phosphate (R00847, EC 2.7.1.30). Catalysed by glycerol kinase: glpK (AQ505_11885).
  Links D-Glyceraldehyde and D-Glycerate. D-Glyceraldehyde + NAD+ + H2O <=> D-Glycerate + NADH + H+ (R01752, EC 1.2.1.3). Catalysed by aldehyde dehydrogenase (NAD+): AQ505_00595, AQ505_18645.
  CDP-diacylglycerol <=> Phosphatidylserine. CDP-diacylglycerol + L-Serine <=> CMP + Phosphatidylserine (R01800, EC 2.7.8.8). Catalysed by CDP-diacylglycerol---serine O-phosphatidyltransferase: AQ505_05920.
  Phosphatidylserine <=> Phosphatidylethanolamine. Phosphatidylserine <=> Phosphatidylethanolamine + CO2 (R02055, EC 4.1.1.65). Catalysed by phosphatidylserine decarboxylase: AQ505_00240.
  Phosphatidate <=> CDP-diacylglycerol. CTP + Phosphatidate <=> Diphosphate + CDP-diacylglycerol (R01799, EC 2.7.7.41). Catalysed by phosphatidate cytidylyltransferase: AQ505_00395.
  Phosphatidate <=> 1-Acyl-sn-glycerol 3-phosphate. Phosphatidate + CoA <=> 1-Acyl-sn-glycerol 3-phosphate + Acyl-CoA (R02241, EC 2.3.1.51). Catalysed by 1-acyl-sn-glycerol-3-phosphate acyltransferase: AQ505_07570, AQ505_24985.
  Phosphatidylcholine <=> 1,2-Diacyl-sn-glycerol. Phosphatidylcholine + H2O <=> 1,2-Diacyl-sn-glycerol + Choline phosphate (R01312, EC 3.1.4.3). Catalysed by phospholipase C: AQ505_08380, AQ505_24210.
  1,2-Diacyl-sn-glycerol <=> Phosphatidate. ATP + 1,2-Diacyl-sn-glycerol <=> ADP + Phosphatidate (R02240, EC 2.7.1.107). Catalysed by diacylglycerol kinase (ATP): AQ505_01150.
  Phosphatidylethanolamine <=> 1,2-Diacyl-sn-glycerol. Phosphatidylethanolamine + H2O <=> 1,2-Diacyl-sn-glycerol + Ethanolamine phosphate (R02052, EC 3.1.4.3). Catalysed by phospholipase C: AQ505_08380, AQ505_24210.
  ADP <=> ATP. ATP + NDP <=> ADP + Nucleoside triphosphate (R00331, EC 2.7.4.6). Catalysed by nucleoside-diphosphate kinase: AQ505_23885.
